Ochrobactrum_A_rhizosphaerae_MAG_03__testmultiplegenomes.RAST.fbamodel (TheMEMOLab/SalmonMicrobialGenomeAtlas_SMGA): Exchange and demand reactions
Organism: an organism or community that the file does not name
112 reactions.

Boundary reactions, extracellular_0, both ways: H+; Fumarate; Ornithine; Succinate; L-methionine R-oxide; Pb; Xylose; Glycine; Salicin; Cd2+; Cbl; GLUM; D-Fructose; Glycerol-3-phosphate; Ubiquinone-8; Ubiquinol-8; Cu2+; L-Leucine; D-Mannitol; Cys-Gly; NH3; Ni2+; Maltose; K+; Glycerol; Phosphate; L-Methionine; Zn2+; fe3; L-Histidine; D-Glucose; Sucrose; Dulcose; Taurine; D-Serine; Spermidine; L-Serine; Ferrichrome; D-Methionine; N-Acetyl-D-glucosamine; Gly-Cys; L-Lysine; Ursin; Putrescine; L-Asparagine; Allantoin; L-Arabinose; Amylotriose; Sorbitol; Heme; D-Alanine; Galactose; Cytosine; L-Aspartate; Mg; D-Mannose; Thiamin; Fe2+; L-Lactate; L-Glutamate; Ectoine; BET; Sulfate; L-Proline; Co2+; Phosphonate; Mn2+; L-Methionine S-oxide; Cl-; Hg2+; D-Malate; Na+; L-Arginine; TRHL; H2S2O3; Maltohexaose; L-Isoleucine; BIOT; O2; Vitamin B12; Uracil; L-Glutamine; L-Valine; Methanol; Thymine; GSH; Calomide; Ala-Ala; Enterobactin; Fe-enterochlin; CO2; Methane; H2; H2O; L-Phenylalanine; Riboflavin; Pyridoxal; Folate; L-Cysteine; S-Adenosyl-L-methionine; L-Tyrosine; L-Tryptophan; Niacin; PAN; L-Threonine; L-Alanine; NADP; 4-Hydroxybenzoate; 1,2-Diacyl-sn-glycerol dioctadecanoyl; CMP; Ca2+.

Boundary reactions, cytosol_0, both ways: Biomass.